A KEGG organism pathway
Organism: Paenibacillus sp. FSL R5-0912 (Prokaryotes > Bacteria > Bacilli > Paenibacillus)
Projected from a reference pathway through KEGG orthologs, so not all of it need apply to this organism.

Reactions
  2-Oxo-3-hydroxy-4-phosphobutanoate <=> O-Phospho-4-hydroxy-L-threonine. O-Phospho-4-hydroxy-L-threonine + 2-Oxoglutarate <=> 2-Oxo-3-hydroxy-4-phosphobutanoate + L-Glutamate (R05085, EC 2.6.1.52). Catalysed by phosphoserine aminotransferase: R50912_09810.
  D-Ribose 5-phosphate + D-Glyceraldehyde 3-phosphate + L-Glutamine => Pyridoxal phosphate. D-Ribose 5-phosphate + D-Glyceraldehyde 3-phosphate + L-Glutamine <=> Pyridoxal phosphate + L-Glutamate + 3 H2O + Orthophosphate (R10089, EC 4.3.3.6). Catalysed by pyridoxal 5'-phosphate synthase pdxS subunit: R50912_00415; pyridoxal 5'-phosphate synthase pdxT subunit: R50912_00420.
  O-Phospho-4-hydroxy-L-threonine => 4-Hydroxy-L-threonine. O-Phospho-4-hydroxy-L-threonine + H2O <=> 4-Hydroxy-L-threonine + Orthophosphate (R05086, EC 4.2.3.1). Catalysed by threonine synthase: R50912_04505.
  Pyridoxal => Pyridoxal phosphate. ATP + Pyridoxal <=> ADP + Pyridoxal phosphate (R00174, EC 2.7.1.35). Catalysed by pyridoxine kinase: R50912_13675.
  Pyridoxine => Pyridoxine phosphate. ATP + Pyridoxine <=> ADP + Pyridoxine phosphate (R01909, EC 2.7.1.35). Catalysed by pyridoxine kinase: R50912_13675.
  Pyridoxamine => Pyridoxamine phosphate. ATP + Pyridoxamine <=> ADP + Pyridoxamine phosphate (R02493, EC 2.7.1.35). Catalysed by pyridoxine kinase: R50912_13675.

The pathway described above: Vitamin B6 metabolism - Paenibacillus sp. FSL R5-0912
KEGG pathway paeq00750
Class: Metabolism > Metabolism of cofactors and vitamins

Modules complete in this genome
  Pyridoxal phosphate biosynthesis, R5P + glyceraldehyde-3P + glutamine => pyridoxal-P (M00916)
